One subsystem of Path2Models BMID000000141024, a genome-scale metabolic model of Streptococcus pneumoniae (strain Taiwan19F-14): 2 reactions and 1 gene.
The model assigns no subsystems; reactions are grouped by the KEGG pathway of their KEGG reaction, so a group may be only a fragment of its pathway. Arrows are two-way because the pipeline did not curate directions.

- H2O + cis-beta-D-glucosyl-2-hydroxycinnamate ⇌ cis-2-coumarate + D-glucopyranose in the intracellular. beta-D-Glucosyl-2-coumarinate glucohydrolase (EC 3.2.1.21), encoded by SPT_2017.
- H2O + coumarin ⇌ H(+) + cis-2-coumarate in the intracellular. R04999, no gene assigned.

Subsystem: Phenylpropanoid biosynthesis